Glutamate metabolism in Salmonella enterica subsp enterica serovar Agona str 45 E 09
Subsystem of AGORA2 Salmonella enterica subsp enterica serovar Agona str 45 E 09, a genome-scale metabolic model of Salmonella enterica subsp enterica serovar Agona str 45 E 09, version 2.01. It holds 12 reactions and 18 genes.

1. D-Glutamate hydro-lyase (cyclizing)
   D-Glutamate <-> 5-Oxo-D-proline + H2O  (cytosol)
   Genes: SA45_RS12625

2. glutamate racemase, EC 5.1.1.3
   D-Glutamate <-> L-glutamate  (cytosol)
   Genes: 1265653.3.2407.peg

3. L-Alanine Transaminase, EC 2.6.1.2
   2-Oxoglutarate + L-alanine <-> L-glutamate + Pyruvate  (cytosol)
   Genes: 1265653.3.2173.peg

4. ATP:L-glutamate 1-phosphotransferase
   ATP + L-glutamate + H+ <-> ADP + L-Glutamyl 1-phosphate  (cytosol)
   Genes: SA45_RS08365 or WP_000111274.1

5. Glutamine Synthetase, EC 6.3.1.2
   ATP + L-glutamate + Ammonium -> ADP + L-glutamine + H+ + phosphate  (cytosol)
   Genes: 1265653.3.2620_18.peg

6. glutaminase, EC 1.4.1.13, 1.4.7.1, 3.5.1.2, 3.5.1.38, 4.3.3.6, 6.3.4.2, 6.3.5.2, 6.3.5.4, 6.3.5.5
   L-glutamine + H2O -> L-glutamate + Ammonium  (cytosol)
   Genes: 1265653.3.2562.peg

7. Glutamate Decarboxylase, EC 4.1.1.15
   L-glutamate + H+ -> 4-Aminobutanoate + CO2  (cytosol)
   Genes: WP_001278580.1 or WP_000978690.1

8. 4-aminobutyrate transaminase, EC 2.6.1.19
   4-Aminobutanoate + 2-Oxoglutarate -> L-glutamate + Succinic semialdehyde  (cytosol)
   Genes: SA45_RS09440

9. L-Glutamate:NADP+ oxidoreductase (transaminating), EC 1.4.1.13
   2 L-glutamate + NADP+ <-> 2-Oxoglutarate + L-glutamine + H+ + NADPH  (cytosol)
   Genes: (SA45_RS24860 or SA45_RS23920 or SA45_RS12680) and SA45_RS23915

10. glutamate synthase (NADH2), EC 1.4.1.13
   2-Oxoglutarate + L-glutamine + H+ + NADH -> 2 L-glutamate + NAD+  (cytosol)
   Genes: 1265653.3.3761_1.peg or 1265653.3.3762_2.peg or 1265653.3.3964_2.peg

11. 1-pyrroline-5-carboxylate dehydrogenase, EC 1.5.1.12
   1-Pyrroline-5-carboxylate + 2 H2O + NAD+ -> L-glutamate + H+ + NADH  (cytosol)
   Genes: SA45_RS23425

12. 1-pyrroline-5-carboxylate dehydrogenase, EC 1.5.1.12
   L-Glutamate 5-semialdehyde + H2O + NAD+ -> L-glutamate + 2 H+ + NADH  (cytosol)
   Genes: SA45_RS23425